One subsystem of AGORA2 Escherichia coli KTE3, a genome-scale metabolic model of Escherichia coli KTE3, version 2.01: 203 reactions and 76 genes (part 1 of 2).

1. 2-Acyl-1-(1-alkenyl)-sn-glycero-3-phosphate hydrolase
   2-Acyl-1-(1-Alkenyl)-Sn-Glycero-3-Phosphate + H2O <=> 1-Alkenyl-2-acylglycerol + 2 H+ + phosphate  (cytosol)
   Genes: WP_001513821.1

2. Acetyl-CoA:1-alkyl-sn-glycero-3-phosphate 2-O-acetyltransferase
   1-alkyl-sn-glycerol 3-phosphate(1-) + Acetyl-CoA + H+ <=> 2-Acetyl-1-alkyl-sn-glycero-3-phosphate + CoA  (cytosol)
   Genes: WAU_RS12265 or WP_000989442.1

3. 14-methyl-hexa-decanoyl-ACP[acyl-carrier-protein] transferase, EC 2.3.1.180
   14-methyl-hexa-decanoyl-ACP + CoA <=> acyl carrier protein + fa12coa,Anteiso-C17:0 CoA Anteisoheptadecanoyl-CoA  (cytosol)
   Genes: WAU_RS15460
   MetaNetX MNXR53361

4. 2-methylbutanoyl-CoA[acyl-carrier-protein] transferase, EC 2.3.1.180
   2-methylbutanoyl-CoA(4-) + acyl carrier protein <=> 2-methylbutanoyl-ACP,2-methylbutyryl-ACP + CoA  (cytosol)
   Genes: WAU_RS15460
   MetaNetX MNXR53357

5. 12-methyl-tetra-decanoyl-ACP[acyl-carrier-protein] transferase, EC 2.3.1.180
   12-methyl-tetra-decanoyl-ACP + CoA <=> acyl carrier protein + fa4coa,Anteiso-C15:0 CoA Anteisopentadecanoyl-CoA  (cytosol)
   Genes: WAU_RS15460
   MetaNetX MNXR53360

6. 2-methylpropionyl-CoA[acyl-carrier-protein] transferase, EC 2.3.1.180
   acyl carrier protein + isobutyryl-CoA(4-) <=> 2-methylpropionyl-ACP,isobutyryl-ACP + CoA  (cytosol)
   Genes: WAU_RS15460
   MetaNetX MNXR53359

7. 14-methyl-pentadecanoyl-ACP[acyl-carrier-protein] transferase, EC 2.3.1.180
   14-methyl-pentadecanoyl-ACP + CoA <=> acyl carrier protein + fa6coa,Iso-C16:0 CoA Isohexadecanoyl-CoA  (cytosol)
   Genes: WAU_RS15460
   MetaNetX MNXR53365

8. 15-methyl-hexa-decanoyl-ACP[acyl-carrier-protein] transferase, EC 2.3.1.180
   15-methyl-hexa-decanoyl-ACP + CoA <=> acyl carrier protein + fa11coa, Iso-C17:0 CoA Isoheptadecanoyl-CoA  (cytosol)
   Genes: WAU_RS15460
   MetaNetX MNXR53363

9. 13-methyl-tetra-decanoyl-ACP[acyl-carrier-protein] transferase, EC 2.3.1.180
   13-methyl-tetra-decanoyl-ACP + CoA <=> acyl carrier protein + fa3coa,Iso-C15:0 CoA Isopentadecanoyl-CoA  (cytosol)
   Genes: WAU_RS15460
   MetaNetX MNXR53362

10. 12-methyl-tridecanoyl-ACP[acyl-carrier-protein] transferase, EC 2.3.1.180
   12-methyl-tridecanoyl-ACP + CoA <=> acyl carrier protein + fa1coa,Iso-C14:0 CoA Isotetradecanoyl-CoA  (cytosol)
   Genes: WAU_RS15460
   MetaNetX MNXR53364

11. 3-methylbutanoyl-CoA[acyl-carrier-protein] transferase, EC 2.3.1.180
   acyl carrier protein + Isovaleryl-CoA <=> 3-methylbutanoyl-ACP,isovaleryl-ACP + CoA  (cytosol)
   Genes: WAU_RS15460
   MetaNetX MNXR53358

12. hexadecanoyl-ACP[acyl-carrier-protein] transferase, EC 2.3.1.180
   CoA + Palmitoyl-ACP (n-C16:0ACP) <=> acyl carrier protein + Palmitoyl-CoA (n-C16:0CoA)  (cytosol)
   Genes: WAU_RS15460
   MetaNetX MNXR78083

13. stearyl-ACP[acyl-carrier-protein] transferase, EC 2.3.1.180
   CoA + Octadecanoyl-ACP (n-C18:0ACP) <=> acyl carrier protein + Stearoyl-CoA (n-C18:0CoA)  (cytosol)
   Genes: WAU_RS15460
   MetaNetX MNXR53368

14. tetradecanoyl-ACP[acyl-carrier-protein] transferase, EC 2.3.1.180
   CoA + Myristoyl-ACP (n-C14:0ACP) <=> acyl carrier protein + Tetradecanoyl-CoA (n-C14:0CoA)  (cytosol)
   Genes: WAU_RS15460
   MetaNetX MNXR53366

15. myristoyl-1-acylglycerol-3-phosphate O-acyltransferase, EC 2.3.1.51
   1-tetradecanoyl-sn-glycerol 3-phosphate + Tetradecanoyl-CoA (n-C14:0CoA) => CoA + 1,2-ditetradecanoyl-sn-glycerol 3-phosphate  (cytosol)
   Genes: WP_000965712.1 or WAU_RS05435
   MetaNetX MNXR94333

16. CDP-diacylglycerol synthetase (n-C14:0), EC 2.7.7.41
   CTP + H+ + 1,2-ditetradecanoyl-sn-glycerol 3-phosphate => CDP-1,2-ditetradecanoylglycerol + Diphosphate  (cytosol)
   Genes: WAU_RS13655 or WAU_RS19755 or WP_000922441.1
   MetaNetX MNXR82152

17. CDP-Diacylglycerol pyrophostatase (n-C14:0), EC 3.6.1.26
   CDP-1,2-ditetradecanoylglycerol + H2O => CMP + 2 H+ + 1,2-ditetradecanoyl-sn-glycerol 3-phosphate  (cytosol)
   Genes: WAU_RS00960 or WP_000709001.1
   MetaNetX MNXR81884

18. Phosphatidylglycerol synthase (n-C14:0), EC 2.7.8.5
   CDP-1,2-ditetradecanoylglycerol + Glycerol 3-phosphate => CMP + H+ + Phosphatidylglycerophosphate (ditetradecanoyl, n-C14:0)  (cytosol)
   Genes: WAU_RS13660 or WP_001160187.1 or WAU_RS11505
   MetaNetX MNXR69693

19. phosphatidylglycerol phosphate phosphatase (n-C14:0), EC 3.1.3.27
   H2O + Phosphatidylglycerophosphate (ditetradecanoyl, n-C14:0) => Phosphatidylglycerol (ditetradecanoyl, n-C14:0) + phosphate  (cytosol)
   Genes: (WAU_RS18635 or WP_001513630.1) or (WP_001256553.1 or WAU_RS14060)
   MetaNetX MNXR94243

20. myristoyl-cardiolipin synthase, EC 2.7.8.-
   2 Phosphatidylglycerol (ditetradecanoyl, n-C14:0) <=> cardiolipin (tetratetradecanoyl, n-C14:0) + Glycerol  (cytosol)
   Genes: WAU_RS14440 or WAU_RS17075
   MetaNetX MNXR94338

21. palmitoyl-cardiolipin synthase, EC 2.7.8.-
   2 Phosphatidylglycerol (dihexadecanoyl, n-C16:0) <=> cardiolipin (tetrahexadecanoyl, n-C16:0) + Glycerol  (cytosol)
   Genes: WAU_RS17075 or WAU_RS14440
   MetaNetX MNXR80553

22. stearoyl-cardiolipin synthase, EC 2.7.8.-
   2 Phosphatidylglycerol (dioctadecanoyl, n-C18:0) <=> cardiolipin (tetraoctadecanoyl, n-C18:0) + Glycerol  (cytosol)
   Genes: WAU_RS14440 or WAU_RS17075
   MetaNetX MNXR80555

23. anteisopentadecanoyl-cardiolipin synthase, EC 2.7.8.-
   2 Phosphatidylglycerol (12-methyl-tetradecanoyl, anteiso-C15) <=> cardiolipin (12-methyl-tetradecanoyl, anteiso-C15) + Glycerol  (cytosol)
   Genes: WAU_RS17075 or WAU_RS14440
   MetaNetX MNXR80560

24. anteisoheptadecanoyl-cardiolipin synthase, EC 2.7.8.-
   2 Phosphatidylglycerol (14-methyl-hexadecanoyl, anteiso-C17) <=> cardiolipin (14-methyl-hexadecanoyl, anteiso-C17) + Glycerol  (cytosol)
   Genes: WAU_RS14440 or WAU_RS17075
   MetaNetX MNXR80557

25. isotetradecanoyl-cardiolipin synthase, EC 2.7.8.-
   2 Phosphatidylglycerol (12-methyltridecanoyl, iso-C14) <=> cardiolipin (12-methyl-tridecanoyl, iso-C14) + Glycerol  (cytosol)
   Genes: WAU_RS17075 or WAU_RS14440
   MetaNetX MNXR80558

26. isopentadecanoyl-cardiolipin synthase, EC 2.7.8.-
   2 Phosphatidylglycerol (13-methyltetradecanoyl, iso-C15) <=> cardiolipin (13-methyl-tetradecanoyl, iso-C15) + Glycerol  (cytosol)
   Genes: WAU_RS14440 or WAU_RS17075
   MetaNetX MNXR80559

27. isohexadecanoyl-cardiolipin synthase, EC 2.7.8.-
   2 Phosphatidylglycerol (14-methylpentadecanoyl, iso-C16) <=> cardiolipin (14-methyl-pentadecanoyl, iso-C16) + Glycerol  (cytosol)
   Genes: WAU_RS14440 or WAU_RS17075
   MetaNetX MNXR80561

28. isoheptadecanoyl-cardiolipin synthase, EC 2.7.8.-
   2 Phosphatidylglycerol (15-methyl-hexadecanoyl, iso-C17) <=> cardiolipin (15-methyl-hexadecanoyl, iso-C17) + Glycerol  (cytosol)
   Genes: WAU_RS14440 or WAU_RS17075
   MetaNetX MNXR80556

29. Glycerol dehydrogenase, EC 1.1.1.6
   Glycerol + NAD+ => glycerone + H+ + NADH  (cytosol)
   Genes: (WAU_RS17890 or WP_000374010.1 or WAU_RS00800) or (WAU_RS00800 or WP_000374010.1 or WAU_RS17890)
   MetaNetX MNXR69172

30. Glycerol Kinase, EC 2.7.1.30
   ATP + Glycerol => ADP + Glycerol 3-phosphate + H+  (cytosol)
   Genes: WAU_RS00920 or WP_000136788.1
   Rhea 21647; KEGG R00847; MetaNetX MNXR100348

31. glycerol-3-phosphate acyltransferase (C12:0), EC 2.3.1.15
   Dodecanoyl-ACP (n-C12:0ACP) + Glycerol 3-phosphate => 1-acyl-sn-glycerol 3-phosphate(2-) + acyl carrier protein  (cytosol)
   Genes: (WAU_RS23245 or WP_001272796.1) or (WAU_RS15470 and WAU_RS05195)
   MetaNetX MNXR55513

32. 1-tetradecanoyl-sn-glycerol 3-phosphate O-acyltransferase (n-C12:0), EC 2.3.1.51
   1-acyl-sn-glycerol 3-phosphate(2-) + Dodecanoyl-ACP (n-C12:0ACP) => acyl carrier protein + 1,2-didodecanoyl-sn-glycerol 3-phosphate  (cytosol)
   Genes: WAU_RS05435 or WP_000965712.1
   MetaNetX MNXR68311

33. CDP-diacylglycerol synthetase (n-C12:0), EC 2.7.7.41
   CTP + H+ + 1,2-didodecanoyl-sn-glycerol 3-phosphate => CDP-1,2-didodecanoylglycerol + Diphosphate  (cytosol)
   Genes: WP_000922441.1 or WAU_RS19755 or WAU_RS13655
   MetaNetX MNXR68647

34. CDP-Diacylglycerol pyrophostatase (n-C12:0), EC 3.6.1.26
   CDP-1,2-didodecanoylglycerol + H2O => CMP + 2 H+ + 1,2-didodecanoyl-sn-glycerol 3-phosphate  (cytosol)
   Genes: WP_000709001.1 or WAU_RS00960
   MetaNetX MNXR68488

35. Phosphatidylglycerol synthase (n-C12:0), EC 2.7.8.5
   CDP-1,2-didodecanoylglycerol + Glycerol 3-phosphate => CMP + H+ + Phosphatidylglycerophosphate (didodecanoyl, n-C12:0)  (cytosol)
   Genes: WAU_RS11505 or WP_001160187.1 or WAU_RS13660
   MetaNetX MNXR69692

36. phosphatidylglycerol phosphate phosphatase (n-C14:0), EC 3.1.3.27
   H2O + Phosphatidylglycerophosphate (didodecanoyl, n-C12:0) => Phosphatidylglycerol (didodecanoyl, n-C12:0) + phosphate  (cytosol)
   Genes: (WAU_RS18635 or WP_001513630.1) or (WP_001256553.1 or WAU_RS14060)
   MetaNetX MNXR69680

37. Phosphatidylserine syntase (n-C12:0), EC 2.7.8.8
   CDP-1,2-didodecanoylglycerol + L-serine => CMP + H+ + phosphatidylserine (didodecanoyl, n-C12:0)  (cytosol)
   Genes: WAU_RS08165
   MetaNetX MNXR69812

38. Phosphatidylserine decarboxylase (n-C12:0), EC 4.1.1.65
   H+ + phosphatidylserine (didodecanoyl, n-C12:0) => CO2 + phosphatidylethanolamine (didodecanoyl, n-C12:0)  (cytosol)
   Genes: WAU_RS22200
   MetaNetX MNXR84034

39. Lysophospholipase L1 (2-acylglycerophosphotidate, n-C12:0), EC 3.1.1.5
   1-acyl-sn-glycerol 3-phosphate(2-) + H2O => laurate + Glycerol 3-phosphate + H+  (cytosol)
   Genes: WAU_RS01480 or WP_000487668.1
   MetaNetX MNXR3269

40. glycerol-3-phosphate acyltransferase (C14:0), EC 2.3.1.15
   Glycerol 3-phosphate + Myristoyl-ACP (n-C14:0ACP) => 1-tetradecanoyl-sn-glycerol 3-phosphate + acyl carrier protein  (cytosol)
   Genes: (WAU_RS23245 or WP_001272796.1) or (WAU_RS05195 and WAU_RS15470)
   MetaNetX MNXR69065

41. 1-tetradecanoyl-sn-glycerol 3-phosphate O-acyltransferase (n-C14:0), EC 2.3.1.51
   1-tetradecanoyl-sn-glycerol 3-phosphate + Myristoyl-ACP (n-C14:0ACP) => acyl carrier protein + 1,2-ditetradecanoyl-sn-glycerol 3-phosphate  (cytosol)
   Genes: WP_000965712.1 or WAU_RS05435
   MetaNetX MNXR81582

42. Lysophospholipase L1 (2-acylglycerophosphotidate, n-C14:0), EC 3.1.1.5
   1-tetradecanoyl-sn-glycerol 3-phosphate + H2O => Glycerol 3-phosphate + H+ + tetradecanoate (n-C14:0)  (cytosol)
   Genes: WP_000487668.1 or WAU_RS01480
   MetaNetX MNXR3270

43. glycerol-3-phosphate acyltransferase (C14:1), EC 2.3.1.15
   Glycerol 3-phosphate + cis-tetradec-7-enoyl-[acyl-carrier protein] (n-C14:1) => 1-tetradec-7-enoyl-sn-glycerol 3-phosphate + acyl carrier protein  (cytosol)
   Genes: (WAU_RS23245 or WP_001272796.1) or (WAU_RS15470 and WAU_RS05195)
   MetaNetX MNXR69066

44. 1-tetradec-7-enoyl-sn-glycerol 3-phosphate O-acyltransferase (n-C14:1), EC 2.3.1.51
   1-tetradec-7-enoyl-sn-glycerol 3-phosphate + cis-tetradec-7-enoyl-[acyl-carrier protein] (n-C14:1) => acyl carrier protein + 1,2-ditetradec-7-enoyl-sn-glycerol 3-phosphate  (cytosol)
   Genes: WP_000965712.1 or WAU_RS05435
   MetaNetX MNXR68313

45. CDP-diacylglycerol synthetase (n-C14:1), EC 2.7.7.41
   CTP + H+ + 1,2-ditetradec-7-enoyl-sn-glycerol 3-phosphate => CDP-1,2-ditetradec-7-enoylglycerol + Diphosphate  (cytosol)
   Genes: WAU_RS19755 or WP_000922441.1 or WAU_RS13655
   MetaNetX MNXR68649

46. CDP-Diacylglycerol pyrophostatase (n-C14:1), EC 3.6.1.26
   CDP-1,2-ditetradec-7-enoylglycerol + H2O => CMP + 2 H+ + 1,2-ditetradec-7-enoyl-sn-glycerol 3-phosphate  (cytosol)
   Genes: WP_000709001.1 or WAU_RS00960
   MetaNetX MNXR68490

47. Phosphatidylglycerol synthase (n-C14:1), EC 2.7.8.5
   CDP-1,2-ditetradec-7-enoylglycerol + Glycerol 3-phosphate => CMP + H+ + Phosphatidylglycerophosphate (ditetradec-7-enoyl, n-C14:1)  (cytosol)
   Genes: WAU_RS11505 or WAU_RS13660 or WP_001160187.1
   MetaNetX MNXR69694

48. phosphatidylglycerol phosphate phosphatase (n-C14:1), EC 3.1.3.27
   H2O + Phosphatidylglycerophosphate (ditetradec-7-enoyl, n-C14:1) => Phosphatidylglycerol (ditetradec-7-enoyl, n-C14:1) + phosphate  (cytosol)
   Genes: (WP_001513630.1 or WAU_RS18635) or (WP_001256553.1 or WAU_RS14060)
   MetaNetX MNXR94244

49. Phosphatidylserine syntase (n-C14:1), EC 2.7.8.8
   CDP-1,2-ditetradec-7-enoylglycerol + L-serine => CMP + H+ + phosphatidylserine (ditetradec-7-enoyl, n-C14:1)  (cytosol)
   Genes: WAU_RS08165
   MetaNetX MNXR69814

50. Phosphatidylserine decarboxylase (n-C14:1), EC 4.1.1.65
   H+ + phosphatidylserine (ditetradec-7-enoyl, n-C14:1) => CO2 + phosphatidylethanolamine (ditetradec-7-enoyl, n-C14:1)  (cytosol)
   Genes: WAU_RS22200
   MetaNetX MNXR94266

51. Lysophospholipase L1 (2-acylglycerophosphotidate, n-C14:1), EC 3.1.1.5
   1-tetradec-7-enoyl-sn-glycerol 3-phosphate + H2O => Glycerol 3-phosphate + H+ + tetradecenoate (n-C14:1)  (cytosol)
   Genes: WP_000487668.1 or WAU_RS01480
   MetaNetX MNXR69333

52. glycerol-3-phosphate acyltransferase (C16:0), EC 2.3.1.15
   Glycerol 3-phosphate + Palmitoyl-ACP (n-C16:0ACP) => 1-hexadecanoyl-sn-glycerol 3-phosphate + acyl carrier protein  (cytosol)
   Genes: (WP_001272796.1 or WAU_RS23245) or (WAU_RS05195 and WAU_RS15470)
   MetaNetX MNXR69067

53. palmitoyl-1-acylglycerol-3-phosphate O-acyltransferase, EC 2.3.1.51
   1-hexadecanoyl-sn-glycerol 3-phosphate + Palmitoyl-CoA (n-C16:0CoA) => CoA + 1,2-dihexadecanoyl-sn-glycerol 3-phosphate  (cytosol)
   Genes: WP_000965712.1 or WAU_RS05435
   MetaNetX MNXR94332

54. CDP-diacylglycerol synthetase (n-C16:0), EC 2.7.7.41
   CTP + H+ + 1,2-dihexadecanoyl-sn-glycerol 3-phosphate => CDP-1,2-dihexadecanoylglycerol + Diphosphate  (cytosol)
   Genes: WP_000922441.1 or WAU_RS19755 or WAU_RS13655
   MetaNetX MNXR82153

55. CDP-Diacylglycerol pyrophostatase (n-C16:0), EC 3.6.1.26
   CDP-1,2-dihexadecanoylglycerol + H2O => CMP + 2 H+ + 1,2-dihexadecanoyl-sn-glycerol 3-phosphate  (cytosol)
   Genes: WP_000709001.1 or WAU_RS00960
   MetaNetX MNXR81885

56. Phosphatidylglycerol synthase (n-C16:0), EC 2.7.8.5
   CDP-1,2-dihexadecanoylglycerol + Glycerol 3-phosphate => CMP + H+ + Phosphatidylglycerophosphate (dihexadecanoyl, n-C16:0)  (cytosol)
   Genes: WP_001160187.1 or WAU_RS13660 or WAU_RS11505
   MetaNetX MNXR69695

57. phosphatidylglycerol phosphate phosphatase (n-C16:0), EC 3.1.3.27
   H2O + Phosphatidylglycerophosphate (dihexadecanoyl, n-C16:0) => Phosphatidylglycerol (dihexadecanoyl, n-C16:0) + phosphate  (cytosol)
   Genes: (WP_001513630.1 or WAU_RS18635) or (WAU_RS14060 or WP_001256553.1)
   MetaNetX MNXR69683

58. Phosphatidylserine syntase (n-C16:0), EC 2.7.8.8
   CDP-1,2-dihexadecanoylglycerol + L-serine => CMP + H+ + phosphatidylserine (dihexadecanoyl, n-C16:0)  (cytosol)
   Genes: WAU_RS08165
   MetaNetX MNXR69815

59. Phosphatidylserine decarboxylase (n-C16:0), EC 4.1.1.65
   H+ + phosphatidylserine (dihexadecanoyl, n-C16:0) => CO2 + phosphatidylethanolamine (dihexadecanoyl, n-C16:0)  (cytosol)
   Genes: WAU_RS22200
   MetaNetX MNXR69804

60. 1-hexadecanoyl-sn-glycerol 3-phosphate O-acyltransferase (n-C16:0), EC 2.3.1.51
   1-hexadecanoyl-sn-glycerol 3-phosphate + Palmitoyl-ACP (n-C16:0ACP) => acyl carrier protein + 1,2-dihexadecanoyl-sn-glycerol 3-phosphate  (cytosol)
   Genes: WP_000965712.1 or WAU_RS05435
   MetaNetX MNXR81583

61. Lysophospholipase L1 (2-acylglycerophosphotidate, n-C16:0), EC 3.1.1.5
   1-hexadecanoyl-sn-glycerol 3-phosphate + H2O => Glycerol 3-phosphate + H+ + Hexadecanoate (n-C16:0)  (cytosol)
   Genes: WAU_RS01480 or WP_000487668.1
   MetaNetX MNXR69334

62. glycerol-3-phosphate acyltransferase (C16:1), EC 2.3.1.15
   Glycerol 3-phosphate + cis-hexadec-9-enoyl-[acyl-carrier protein] (n-C16:1) => 1-hexadec-9-enoyl-sn-glycerol 3-phosphate + acyl carrier protein  (cytosol)
   Genes: (WP_001272796.1 or WAU_RS23245) or (WAU_RS05195 and WAU_RS15470)
   MetaNetX MNXR82925

63. 1-hexadec-7-enoyl-sn-glycerol 3-phosphate O-acyltransferase (n-C16:1), EC 2.3.1.51
   1-hexadec-9-enoyl-sn-glycerol 3-phosphate + cis-hexadec-9-enoyl-[acyl-carrier protein] (n-C16:1) => acyl carrier protein + 1,2-dihexadec-9-enoyl-sn-glycerol 3-phosphate  (cytosol)
   Genes: WAU_RS05435 or WP_000965712.1
   MetaNetX MNXR81585

64. CDP-diacylglycerol synthetase (n-C16:1), EC 2.7.7.41
   CTP + H+ + 1,2-dihexadec-9-enoyl-sn-glycerol 3-phosphate => CDP-1,2-dihexadec-9-enoylglycerol + Diphosphate  (cytosol)
   Genes: WAU_RS13655 or WAU_RS19755 or WP_000922441.1
   MetaNetX MNXR68652

65. CDP-Diacylglycerol pyrophostatase (n-C16:1), EC 3.6.1.26
   CDP-1,2-dihexadec-9-enoylglycerol + H2O => CMP + 2 H+ + 1,2-dihexadec-9-enoyl-sn-glycerol 3-phosphate  (cytosol)
   Genes: WAU_RS00960 or WP_000709001.1
   MetaNetX MNXR68493

66. Phosphatidylglycerol synthase (n-C16:1), EC 2.7.8.5
   CDP-1,2-dihexadec-9-enoylglycerol + Glycerol 3-phosphate => CMP + H+ + Phosphatidylglycerophosphate (dihexadec-9-enoyl, n-C16:1)  (cytosol)
   Genes: WAU_RS13660 or WP_001160187.1 or WAU_RS11505
   MetaNetX MNXR69697

67. phosphatidylglycerol phosphate phosphatase (n-C16:1), EC 3.1.3.27
   H2O + Phosphatidylglycerophosphate (dihexadec-9-enoyl, n-C16:1) => Phosphatidylglycerol (dihexadec-9-enoyl, n-C16:1) + phosphate  (cytosol)
   Genes: (WP_001513630.1 or WAU_RS18635) or (WP_001256553.1 or WAU_RS14060)
   MetaNetX MNXR69685

68. Phosphatidylserine syntase (n-C16:1), EC 2.7.8.8
   CDP-1,2-dihexadec-9-enoylglycerol + L-serine => CMP + H+ + phosphatidylserine (dihexadec-9-enoyl, n-C16:1)  (cytosol)
   Genes: WAU_RS08165
   MetaNetX MNXR69816

69. Phosphatidylserine decarboxylase (n-C16:1), EC 4.1.1.65
   H+ + phosphatidylserine (dihexadec-9-enoyl, n-C16:1) => CO2 + phosphatidylethanolamine (dihexadec-9enoyl, n-C16:1)  (cytosol)
   Genes: WAU_RS22200
   MetaNetX MNXR84036

70. Lysophospholipase L1 (2-acylglycerophosphotidate, n-C16:1), EC 3.1.1.5
   1-hexadec-9-enoyl-sn-glycerol 3-phosphate + H2O => Glycerol 3-phosphate + H+ + Hexadecenoate (n-C16:1)  (cytosol)
   Genes: WP_000487668.1 or WAU_RS01480
   MetaNetX MNXR80380

71. glycerol-3-phosphate acyltransferase (C18:0), EC 2.3.1.15
   Glycerol 3-phosphate + Octadecanoyl-ACP (n-C18:0ACP) => 1-octadecanoyl-sn-glycerol 3-phosphate + acyl carrier protein  (cytosol)
   Genes: (WP_001272796.1 or WAU_RS23245) or (WAU_RS15470 and WAU_RS05195)
   MetaNetX MNXR82926

72. stearoyl-1-acylglycerol-3-phosphate O-acyltransferase, EC 2.3.1.51
   1-octadecanoyl-sn-glycerol 3-phosphate + Stearoyl-CoA (n-C18:0CoA) => CoA + 1,2-dioctadecanoyl-sn-glycerol 3-phosphate  (cytosol)
   Genes: WAU_RS05435 or WP_000965712.1
   MetaNetX MNXR94334

73. CDP-diacylglycerol synthetase (n-C18:0), EC 2.7.7.41
   CTP + H+ + 1,2-dioctadecanoyl-sn-glycerol 3-phosphate => CDP-1,2-dioctadecanoylglycerol + Diphosphate  (cytosol)
   Genes: WAU_RS13655 or WAU_RS19755 or WP_000922441.1
   MetaNetX MNXR82154

74. CDP-Diacylglycerol pyrophostatase (n-C18:0), EC 3.6.1.26
   CDP-1,2-dioctadecanoylglycerol + H2O => CMP + 2 H+ + 1,2-dioctadecanoyl-sn-glycerol 3-phosphate  (cytosol)
   Genes: WP_000709001.1 or WAU_RS00960
   MetaNetX MNXR81886

75. Phosphatidylglycerol synthase (n-C18:0), EC 2.7.8.5
   CDP-1,2-dioctadecanoylglycerol + Glycerol 3-phosphate => CMP + H+ + Phosphatidylglycerophosphate (dioctadecanoyl, n-C18:0)  (cytosol)
   Genes: WAU_RS11505 or WAU_RS13660 or WP_001160187.1
   MetaNetX MNXR69698

76. phosphatidylglycerol phosphate phosphatase (n-C18:0), EC 3.1.3.27
   H2O + Phosphatidylglycerophosphate (dioctadecanoyl, n-C18:0) => Phosphatidylglycerol (dioctadecanoyl, n-C18:0) + phosphate  (cytosol)
   Genes: (WP_001513630.1 or WAU_RS18635) or (WP_001256553.1 or WAU_RS14060)
   MetaNetX MNXR69686

77. Phosphatidylserine syntase (n-C18:0), EC 2.7.8.8
   CDP-1,2-dioctadecanoylglycerol + L-serine => CMP + H+ + phosphatidylserine (dioctadecanoyl, n-C18:0)  (cytosol)
   Genes: WAU_RS08165
   MetaNetX MNXR69817

78. Phosphatidylserine decarboxylase (n-C18:0), EC 4.1.1.65
   H+ + phosphatidylserine (dioctadecanoyl, n-C18:0) => CO2 + phosphatidylethanolamine (dioctadecanoyl, n-C18:0)  (cytosol)
   Genes: WAU_RS22200
   MetaNetX MNXR69806

79. 1-octadecanoyl-sn-glycerol 3-phosphate O-acyltransferase (n-C18:0), EC 2.3.1.51
   1-octadecanoyl-sn-glycerol 3-phosphate + Octadecanoyl-ACP (n-C18:0ACP) => acyl carrier protein + 1,2-dioctadecanoyl-sn-glycerol 3-phosphate  (cytosol)
   Genes: WP_000965712.1 or WAU_RS05435
   MetaNetX MNXR81586

80. Lysophospholipase L1 (2-acylglycerophosphotidate, n-C18:0), EC 3.1.1.5
   1-octadecanoyl-sn-glycerol 3-phosphate + H2O => Glycerol 3-phosphate + H+ + octadecanoate (n-C18:0)  (cytosol)
   Genes: WAU_RS01480 or WP_000487668.1
   MetaNetX MNXR69336

81. glycerol-3-phosphate acyltransferase (C18:1), EC 2.3.1.15
   Glycerol 3-phosphate + cis-octadec-11-enoyl-[acyl-carrier protein] (n-C18:1) => 1-octadec-11-enoyl-sn-glycerol 3-phosphate + acyl carrier protein  (cytosol)
   Genes: (WAU_RS23245 or WP_001272796.1) or (WAU_RS05195 and WAU_RS15470)
   MetaNetX MNXR82928

82. 1-octadec-7-enoyl-sn-glycerol 3-phosphate O-acyltransferase (n-C18:1), EC 2.3.1.51
   1-octadec-11-enoyl-sn-glycerol 3-phosphate + cis-octadec-11-enoyl-[acyl-carrier protein] (n-C18:1) => acyl carrier protein + 1,2-dioctadec-11-enoyl-sn-glycerol 3-phosphate  (cytosol)
   Genes: WAU_RS05435 or WP_000965712.1
   MetaNetX MNXR81588

83. CDP-diacylglycerol synthetase (n-C18:1), EC 2.7.7.41
   CTP + H+ + 1,2-dioctadec-11-enoyl-sn-glycerol 3-phosphate => CDP-1,2-dioctadec-11-enoylglycerol + Diphosphate  (cytosol)
   Genes: WAU_RS19755 or WP_000922441.1 or WAU_RS13655
   MetaNetX MNXR68654

84. CDP-Diacylglycerol pyrophostatase (n-C18:1), EC 3.6.1.26
   CDP-1,2-dioctadec-11-enoylglycerol + H2O => CMP + 2 H+ + 1,2-dioctadec-11-enoyl-sn-glycerol 3-phosphate  (cytosol)
   Genes: WAU_RS00960 or WP_000709001.1
   MetaNetX MNXR68495

85. Phosphatidylglycerol synthase (n-C18:1), EC 2.7.8.5
   CDP-1,2-dioctadec-11-enoylglycerol + Glycerol 3-phosphate => CMP + H+ + Phosphatidylglycerophosphate (dioctadec-11-enoyl, n-C18:1)  (cytosol)
   Genes: WP_001160187.1 or WAU_RS13660 or WAU_RS11505
   MetaNetX MNXR69699

86. phosphatidylglycerol phosphate phosphatase (n-C18:1), EC 3.1.3.27
   H2O + Phosphatidylglycerophosphate (dioctadec-11-enoyl, n-C18:1) => Phosphatidylglycerol (dioctadec-11-enoyl, n-C18:1) + phosphate  (cytosol)
   Genes: (WAU_RS18635 or WP_001513630.1) or (WP_001256553.1 or WAU_RS14060)
   MetaNetX MNXR69687

87. Phosphatidylserine syntase (n-C18:1), EC 2.7.8.8
   CDP-1,2-dioctadec-11-enoylglycerol + L-serine => CMP + H+ + phosphatidylserine (dioctadec-11-enoyl, n-C18:1)  (cytosol)
   Genes: WAU_RS08165
   MetaNetX MNXR69818

88. Phosphatidylserine decarboxylase (n-C18:1), EC 4.1.1.65
   H+ + phosphatidylserine (dioctadec-11-enoyl, n-C18:1) => CO2 + phosphatidylethanolamine (dioctadec-11-enoyl, n-C18:1)  (cytosol)
   Genes: WAU_RS22200
   MetaNetX MNXR69807

89. Lysophospholipase L1 (2-acylglycerophosphotidate, n-C18:1), EC 3.1.1.5
   1-octadec-11-enoyl-sn-glycerol 3-phosphate + H2O => Glycerol 3-phosphate + H+ + octadecenoate (n-C18:1)  (cytosol)
   Genes: WP_000487668.1 or WAU_RS01480
   MetaNetX MNXR69337

90. anteisopentadecanoyl-glycerol-3-phosphate O-acyltransferase, EC 2.3.1.15
   fa4coa,Anteiso-C15:0 CoA Anteisopentadecanoyl-CoA + Glycerol 3-phosphate + H+ => 1-anteisopentadecanoyl-sn-glycerol 3-phosphate (12-methyl-tetradecanoyl, anteiso-C15) + CoA  (cytosol)
   Genes: (WP_001272796.1 or WAU_RS23245) or (WAU_RS05195 and WAU_RS15470)
   MetaNetX MNXR28666

91. anteisopentadecanoyl-1-acylglycerol-3-phosphate O-acyltransferase, EC 2.3.1.51
   1-anteisopentadecanoyl-sn-glycerol 3-phosphate (12-methyl-tetradecanoyl, anteiso-C15) + fa4coa,Anteiso-C15:0 CoA Anteisopentadecanoyl-CoA => CoA + H+ + 1,2-dianteisopentadecanoyl-sn-glycerol 3-phosphate (12-methyl-tetradecanoyl, anteiso-C15)  (cytosol)
   Genes: WAU_RS05435 or WP_000965712.1
   MetaNetX MNXR28675

92. anteisopentadecanoyl-phosphatidate cytidylyltransferase, EC 2.7.7.41
   CTP + H+ + 1,2-dianteisopentadecanoyl-sn-glycerol 3-phosphate (12-methyl-tetradecanoyl, anteiso-C15) => CDP-1,2-dianteisopentadecanoylglycerol (12-methyl-tetradecanoyl, anteiso-C15) + Diphosphate  (cytosol)
   Genes: WP_000922441.1 or WAU_RS19755 or WAU_RS13655
   MetaNetX MNXR80505

93. anteisopentadecanoyl-CDPdiacylglycerolsn-glycerol-3-phosphate 3-phosphatidyltransferase, EC 2.7.8.5
   CDP-1,2-dianteisopentadecanoylglycerol (12-methyl-tetradecanoyl, anteiso-C15) + Glycerol 3-phosphate => CMP + H+ + Phosphatidylglycerophosphate (12-methyl-tetradecanoyl, anteiso-C15)  (cytosol)
   Genes: WAU_RS13660 or WP_001160187.1 or WAU_RS11505
   MetaNetX MNXR28720

94. anteisopentadecanoyl-Phosphatidylglycerophosphate phosphohydrolase, EC 3.1.3.27
   H2O + Phosphatidylglycerophosphate (12-methyl-tetradecanoyl, anteiso-C15) => Phosphatidylglycerol (12-methyl-tetradecanoyl, anteiso-C15) + phosphate  (cytosol)
   Genes: (WP_001513630.1 or WAU_RS18635) or (WP_001256553.1 or WAU_RS14060)
   MetaNetX MNXR28726

95. anteisopentadecanoyl-CDPdiacylglycerol-serine O-phosphatidyltransferase, EC 2.7.8.8
   CDP-1,2-dianteisopentadecanoylglycerol (12-methyl-tetradecanoyl, anteiso-C15) + L-serine => CMP + H+ + Phosphatidylserine (12-methyl-tetradecanoyl, anteiso-C15)  (cytosol)
   Genes: WAU_RS08165
   MetaNetX MNXR28687

96. anteisopentadecanoyl-phosphatidylserine decarboxylase, EC 4.1.1.65
   H+ + Phosphatidylserine (12-methyl-tetradecanoyl, anteiso-C15) => CO2 + Phosphatidylethanolamine (12-methyl-tetradecanoyl, anteiso-C15)  (cytosol)
   Genes: WAU_RS22200
   MetaNetX MNXR28693

97. anteisoheptadecanoyl-glycerol-3-phosphate O-acyltransferase, EC 2.3.1.15
   fa12coa,Anteiso-C17:0 CoA Anteisoheptadecanoyl-CoA + Glycerol 3-phosphate => 1-anteisoheptadecanoyl-sn-glycerol 3-phosphate (14-methyl-hexadecanoyl, anteiso-C17) + CoA  (cytosol)
   Genes: (WAU_RS23245 or WP_001272796.1) or (WAU_RS15470 and WAU_RS05195)
   MetaNetX MNXR28663

98. anteisoheptadecanoyl-1-acylglycerol-3-phosphate O-acyltransferase, EC 2.3.1.51
   1-anteisoheptadecanoyl-sn-glycerol 3-phosphate (14-methyl-hexadecanoyl, anteiso-C17) + fa12coa,Anteiso-C17:0 CoA Anteisoheptadecanoyl-CoA => CoA + 1,2-dianteisoheptadecanoyl-sn-glycerol 3-phosphate (14-methyl-hexadecanoyl, anteiso-C17)  (cytosol)
   Genes: WP_000965712.1 or WAU_RS05435
   MetaNetX MNXR28671

99. anteisoheptadecanoyl-phosphatidate cytidylyltransferase, EC 2.7.7.41
   CTP + H+ + 1,2-dianteisoheptadecanoyl-sn-glycerol 3-phosphate (14-methyl-hexadecanoyl, anteiso-C17) => CDP-1,2-dianteisoheptadecanoylglycerol (14-methyl-hexadecanoyl, anteiso-C17) + Diphosphate  (cytosol)
   Genes: WP_000922441.1 or WAU_RS19755 or WAU_RS13655
   MetaNetX MNXR80502

100. anteisoheptadecanoyl-CDPdiacylglycerolsn-glycerol-3-phosphate 3-phosphatidyltransferase, EC 2.7.8.5
   CDP-1,2-dianteisoheptadecanoylglycerol (14-methyl-hexadecanoyl, anteiso-C17) + Glycerol 3-phosphate => CMP + H+ + Phosphatidylglycerophosphate (14-methyl-hexadecanoyl, anteiso-C17)  (cytosol)
   Genes: WAU_RS11505 or WP_001160187.1 or WAU_RS13660
   MetaNetX MNXR28717

101. anteisoheptadecanoyl-Phosphatidylglycerophosphate phosphohydrolase, EC 3.1.3.27
   H2O + Phosphatidylglycerophosphate (14-methyl-hexadecanoyl, anteiso-C17) => Phosphatidylglycerol (14-methyl-hexadecanoyl, anteiso-C17) + phosphate  (cytosol)
   Genes: (WP_001513630.1 or WAU_RS18635) or (WAU_RS14060 or WP_001256553.1)
   MetaNetX MNXR28723

102. anteisoheptadecanoyl-CDPdiacylglycerol-serine O-phosphatidyltransferase, EC 2.7.8.8
   CDP-1,2-dianteisoheptadecanoylglycerol (14-methyl-hexadecanoyl, anteiso-C17) + L-serine => CMP + H+ + Phosphatidylserine (14-methyl-hexadecanoyl, anteiso-C17)  (cytosol)
   Genes: WAU_RS08165
   MetaNetX MNXR28684

103. anteisoheptadecanoyl-phosphatidylserine decarboxylase, EC 4.1.1.65
   H+ + Phosphatidylserine (14-methyl-hexadecanoyl, anteiso-C17) => CO2 + Phosphatidylethanolamine (14-methyl-hexadecanoyl, anteiso-C17)  (cytosol)
   Genes: WAU_RS22200
   MetaNetX MNXR28690

Subsystem: Glycerophospholipid metabolism